One subsystem of Rubrobacter_xylanophilus_DSM_9941_SEED_model (yw595/SEED), a genome-scale metabolic model of Rubrobacter xylanophilus DSM 9941: 5 reactions and 4 genes.

reaction | equation | compartment | EC | gene rule | PMID
D-Glycerate:NADP+ 2-oxidoreductase | NAD + Glycerate <-> NADH + H+ + Hydroxypyruvate | cytosol | 1.1.1.26 | peg.556 | -
D-Glycerate:NADP+ 2-oxidoreductase | NADP + Glycerate <-> NADPH + H+ + Hydroxypyruvate | cytosol | 1.1.1.79 | peg.556 | -
2-Phosphoglycolate phosphohydrolase | H2O + 2-Phosphoglycolate -> Phosphate + H+ + Glycolate | cytosol | 3.1.3.18 | peg.161 | -
Glycolate:NAD+ oxidoreductase | NAD + Glycolate <-> NADH + Glyoxalate + H+ | cytosol | 1.1.1.26 | peg.556 | -
(S)-2-Hydroxy-acid:oxygen 2-oxidoreductase | O2 + Glycolate -> H2O2 + Glyoxalate | cytosol | 1.1.3.15 | (peg.2473) or (peg.2635) | -

Subsystem: Glycolate, glyoxylate interconversions